Organism: Homo sapiens
Category: Metabolic

## Summary
A triglyceride (TG, triacylglycerol, TAG, or triacylglyceride) is an ester derived from glycerol and three fatty acids. Triglycerides are the main constituents of body fat in humans and other animals, as well as vegetable fat. They are also present in the blood to enable the bidirectional transference of adipose fat and blood glucose from the liver, and are a major component of human skin oils. (Wikipedia) De novo biosynthesis of triglycerides is also known as the phosphatidic acid pathway, and it is mainly associated with the liver and adipose tissue. All membrane-localized enzymes are coloured dark green in the image. First, dihydroxyacetone phosphate (or glycerone phosphate) from glycolysis is used by the cytosolic enzyme glycerol-3-phosphate dehydrogenase [NAD(+)] to synthesize sn-glycerol 3-phosphate. Second, the mitochondrial outer membrane enzyme glycerol-3-phosphate acyltransferase esterifies an acyl-group to the sn-1 position of sn-glycerol 3-phosphate to form 1-acyl-sn-glycerol 3-phosphate (lysophosphatidic acid or LPA). The next three steps are localized to the endoplasmic reticulum membrane. The enzyme 1-acyl-sn-glycerol-3-phosphate acyltransferase converts LPA into phosphatidic acid (1,2-diacyl-sn-glycerol 3-phosphate) by esterifying an acyl-group to the sn-2 position of the glycerol backbone. Next, magnesium-dependent phosphatidate phosphatase catalyzes the conversion of phosphatidic acid into diacylglycerol. Last, the enzyme diacylglycerol O-acyltransferase synthesizes triacylglycerol from diacylglycerol and a fatty acyl-CoA.

## Proteins
Glycerol-3-phosphate acyltransferase 1, mitochondrial (GPAM, Q9HCL2); Glycerol-3-phosphate dehydrogenase [NAD(+)], cytoplasmic (GPD1, P21695); 1-acyl-sn-glycerol-3-phosphate acyltransferase alpha (AGPAT1, Q99943); Diacylglycerol O-acyltransferase 1 (DGAT1, O75907); Phosphatidate phosphatase LPIN1 (LPIN1, Q14693)

## Metabolites
Coenzyme A; DG(20:3(8Z,11Z,14Z)/18:2(9Z,12Z)/0:0); Dihomo-gamma-Linolenoyl-CoA; Dihydroxyacetone phosphate; Docosadienoyl-CoA; Glycerol 3-phosphate; Hydrogen Ion; LPA(20:3(8Z,11Z,14Z)/0:0); Linoleoyl-CoA; NAD; NADH; PA(20:3(8Z,11Z,14Z)/18:2(9Z,12Z)); Phosphate; TG(20:3(8Z,11Z,14Z)/18:2(9Z,12Z)/22:2(13Z,16Z)); Water

## Reactions
1. NADH + Dihydroxyacetone phosphate + Hydrogen Ion => NAD + Glycerol 3-phosphate; catalysed by Glycerol-3-phosphate dehydrogenase [NAD(+)], cytoplasmic (GPD1)
2. Dihomo-gamma-Linolenoyl-CoA + Glycerol 3-phosphate => Coenzyme A + LPA(20:3(8Z,11Z,14Z)/0:0); catalysed by Glycerol-3-phosphate acyltransferase 1, mitochondrial (GPAM)
3. Linoleoyl-CoA + LPA(20:3(8Z,11Z,14Z)/0:0) => Coenzyme A + PA(20:3(8Z,11Z,14Z)/18:2(9Z,12Z)); catalysed by 1-acyl-sn-glycerol-3-phosphate acyltransferase alpha (AGPAT1)
4. Water + PA(20:3(8Z,11Z,14Z)/18:2(9Z,12Z)) => DG(20:3(8Z,11Z,14Z)/18:2(9Z,12Z)/0:0) + Phosphate; catalysed by Phosphatidate phosphatase LPIN1 (LPIN1)
5. DG(20:3(8Z,11Z,14Z)/18:2(9Z,12Z)/0:0) + Docosadienoyl-CoA => Coenzyme A + TG(20:3(8Z,11Z,14Z)/18:2(9Z,12Z)/22:2(13Z,16Z)); catalysed by Diacylglycerol O-acyltransferase 1 (DGAT1)

## Linked pathways
Glycolysis via Dihydroxyacetone phosphate

## References
PMID 18238778, PMID 21873652, PMID 16214399, PMID 8944226, PMID 24549054, PMID 7772607, PMID 14702039, PMID 17974005

Pathway: De Novo Triacylglycerol Biosynthesis TG(20:3(8Z,11Z,14Z)/18:2(9Z,12Z)/22:2(13Z,16Z)) (SMP0035038, PW035940)